# De Novo Triacylglycerol Biosynthesis TG(16:0/20:0/20:0) (SMP0095991, PW097014)

Organism: Drosophila melanogaster
Category: Metabolic

## Summary
A triglyceride (TG, triacylglycerol, TAG, or triacylglyceride) is an ester derived from glycerol and three fatty acids. Triglycerides are the main constituents of body fat in humans and other animals, as well as vegetable fat (Wikipedia). De novo biosynthesis of triglycerides is also known as the phosphatidic acid pathway. All membrane-localized enzymes are coloured dark green in the image. First, dihydroxyacetone phosphate (or glycerone phosphate) from glycolysis is used by the cytoplasmic enzyme glycerol-3-phosphate dehydrogenase [NAD(+)] to synthesize sn-glycerol 3-phosphate. Second, the mitochondrial outer membrane enzyme glycerol-3-phosphate acyltransferase esterifies an acyl-group to the sn-1 position of sn-glycerol 3-phosphate to form 1-acyl-sn-glycerol 3-phosphate (lysophosphatidic acid or LPA). The next three steps are localized to the endoplasmic reticulum membrane. The enzyme 1-acyl-sn-glycerol-3-phosphate acyltransferase converts LPA into phosphatidic acid (1,2-diacyl-sn-glycerol 3-phosphate) by esterifying an acyl-group to the sn-2 position of the glycerol backbone. Next, phosphatidate phosphatase catalyzes the conversion of phosphatidic acid into diacylglycerol. Last, the enzyme diacylglycerol O-acyltransferase synthesizes triacylglycerol from diacylglycerol and a fatty acyl-CoA.

## Proteins
Putative phosphatidate phosphatase (wun, Q9V576); BcDNA.GH07066 (mino, Q9Y137); O-acyltransferase (CG8112, Q8MYW9); 1-acyl-sn-glycerol-3-phosphate acyltransferase (Agpat1, Q9VYJ4); Glycerol-3-phosphate dehydrogenase [NAD(+)], cytoplasmic (Gpdh, Q9VML0)

## Metabolites
Coenzyme A; DG(16:0/20:0/0:0); Dihydroxyacetone phosphate; Eicosanoyl-CoA; Glycerol 3-phosphate; Hydrogen Ion; LPA(16:0/0:0); NAD; NADH; PA(16:0/20:0); Palmityl-CoA; Phosphate; TG(16:0/20:0/20:0); Water

## Reactions
1. NADH + Dihydroxyacetone phosphate + Hydrogen Ion => NAD + Glycerol 3-phosphate; catalyst: Glycerol-3-phosphate dehydrogenase [NAD(+)], cytoplasmic (Gpdh)
2. Palmityl-CoA + Glycerol 3-phosphate => Coenzyme A + LPA(16:0/0:0); catalyst: BcDNA.GH07066 (mino)
3. Transport: LPA(16:0/0:0) [Mitochondrial Outer Membrane] => LPA(16:0/0:0) [Endoplasmic Reticulum Membrane]
4. Eicosanoyl-CoA + LPA(16:0/0:0) => Coenzyme A + PA(16:0/20:0); catalyst: 1-acyl-sn-glycerol-3-phosphate acyltransferase (Agpat1)
5. Water + PA(16:0/20:0) => DG(16:0/20:0/0:0) + Phosphate; catalyst: Phosphatidate phosphatase (wun)
6. Eicosanoyl-CoA + DG(16:0/20:0/0:0) => Coenzyme A + TG(16:0/20:0/20:0); catalyst: O-acyltransferase (CG8112)

## Linked pathways
Glycolysis via Dihydroxyacetone phosphate